Limonene and pinene degradation in Legionella pneumophila subsp. pneumophila str. Thunder Bay
Subsystem of 1199191.3 (emmamglass/PATHGENN), a genome-scale metabolic model of Legionella pneumophila subsp. pneumophila str. Thunder Bay. It holds 5 reactions and 8 genes.
The model file names no subsystems; reactions are grouped by the subsystem or pathway that their identifiers have in BiGG, VMH, KEGG or MetaCyc, so a group may be only a fragment of its pathway.
Identifiers like mrm:A7982_12321 are KEGG genes, often of other species, which seem to stand in for this genome's matching genes.

reaction | equation | compartment | EC | gene rule | PMID
4-isopropenyl-7-methyloxepan-2-one lactonohydrolase | (4S,7R)-4-Isopropenyl-7-methyl-2-oxo-oxepanone + H2O → (3S)-6-Hydroxy-3-isopropenyl-heptanoate + H+ | cytosol | 3.1.1.83 | mrm:A7982_12321 or kphy:AOZ06_24390 or lmoi:VV02_08280 | -
cis-2-Methyl-5-isopropylhexa-2,5-dienoyl-CoA hydro-lyase | cis-2-Methyl-5-isopropylhexa-2,5-dienoyl-CoA + H2O ⇌ 3-Hydroxy-2,6-dimethyl-5-methylene-heptanoyl-CoA | cytosol | 4.2.1.17 | lpm:LP6_0860 or lpn:lpg1596 | -
trans-2-Methyl-5-isopropylhexa-2,5-dienoyl-CoA hydro-lyase | trans-2-Methyl-5-isopropylhexa-2,5-dienoyl-CoA + H2O ⇌ 3-Hydroxy-2,6-dimethyl-5-methylene-heptanoyl-CoA | cytosol | 4.2.1.17 | lpm:LP6_0860 or lpn:lpg1596 | -
Perillyl-alcohol:NAD+ oxidoreductase | Perillyl alcohol + NAD ⇌ Perillaldehyde + NADH + H+ | cytosol | 1.1.1.144 | ag:AAC25032 | -
Aldehyde:NAD+ oxidoreductase | Perillaldehyde + H2O + NAD ⇌ Perillic acid + NADH + 2 H+ | cytosol | 1.2.1.3 | lpn:lpg1351 or bxe:Bxe_A0172 | -

Genes: lpn:lpg1351, bxe:Bxe_A0172, mrm:A7982_12321, kphy:AOZ06_24390, lmoi:VV02_08280, lpm:LP6_0860, lpn:lpg1596, ag:AAC25032